SalbSEED (Salb-GEM): Polycyclic aromatic hydrocarbon degradation
Organism: Streptomyces albus J1074
4 reactions and 5 genes.
The model file names no subsystems; reactions are grouped by the subsystem or pathway that their identifiers have in BiGG, VMH, KEGG or MetaCyc, so a group may be only a fragment of its pathway.

1. rxn03921, EC 1.2.1.-
   H2O + NAD + 1-Hydroxy-2-naphthaldehyde <-> NADH + 2 H+ + 1-Hydroxy-2-naphthoate  (cytosol_0)
   Genes: XNR_2758 or XNR_4304

2. 1 hydroxy 2 naphthoate NADH oxygen oxidoreductase 2 hydroxylating decarboxylating c, EC 1.14.13.1, 1.14.13.135
   NADH + O2 + 2 H+ + 1-Hydroxy-2-naphthoate -> H2O + NAD + CO2 + 1,2-Naphthalenediol  (cytosol_0)
   Genes: XNR_5873 or XNR_4437

3. benzene 1 4 dicarboxylate NADH oxygen oxidoreductase 1 2 hydroxylating c, EC 1.14.12.15
   NADH + O2 + H+ + Terephthalate <-> NAD + Terephthalate-1,2-cis-dihydrodiol  (cytosol_0)
   Genes: XNR_1556

4. 2 formylbenzoate NAD plus oxidoreductase c, EC 1.2.1.78
   H2O + NAD + o-Formylbenzoic acid <-> NADH + 2 H+ + Phthalate  (cytosol_0)
   Genes: XNR_4304 or XNR_2758